Burkholderia.gladioli_14_model (LanCong07/maize): Xenobiotic tolerance
Organism: Burkholderia gladioli
9 reactions and 1 gene.
The model file names no subsystems; reactions are grouped by the subsystem or pathway that their identifiers have in BiGG, VMH, KEGG or MetaCyc, so a group may be only a fragment of its pathway.

1. TNT nitroreductase 4 Hydroxylamino 2 6 dinitrotoluene
   H+ + 2 NADH + 2 4 6 Trinitrotoluene => 4 Hydroxylamino 2 6 dinitrotoluene + H2O + 2 NAD+  (cytosol)

2. 2 4 6 dinitrotoluene meisenheimer dihydrideTNT derived hydroxylamines condensation
   4 Hydroxylamino 2 6 dinitrotoluene + 2 4 6 trinitrotoluene Meisenheimer dihydride complex => N N bis 3 5 dinitrotolyl amine + H2O + Nitrite  (cytosol)
   Genes: none (spontaneous)

3. N N bis 3 5 dinitrotolyl  amine extrusion pump
   N N bis 3 5 dinitrotolyl amine [cytosol] + H+ [periplasm] => N N bis 3 5 dinitrotolyl amine [extracellular space] + H+ [cytosol]
   Genes: bin3_fa_38

4. TNT nitroreductase 2 Hydroxylamino 4 6 dinitrotoluene
   H+ + 2 NADH + 2 4 6 Trinitrotoluene => 2 Hydroxylamino 4 6 dinitrotoluene + H2O + 2 NAD+  (cytosol)

5. 2 4 6 dinitrotoluene meisenheimer dihydrideTNT derived hydroxylamines condensation
   2 Hydroxylamino 4 6 dinitrotoluene + 2 4 6 trinitrotoluene Meisenheimer dihydride complex => N 2 methyl 3 5 dinitrophenyl 4 methyl 3 5 dinitroaniline + H2O + Nitrite  (cytosol)
   Genes: none (spontaneous)

6. N  2 methyl 3 5 dinitrophenyl  4 methyl 3 5 dinitroaniline extrusion pump
   N 2 methyl 3 5 dinitrophenyl 4 methyl 3 5 dinitroaniline [cytosol] + H+ [periplasm] => N 2 methyl 3 5 dinitrophenyl 4 methyl 3 5 dinitroaniline [extracellular space] + H+ [cytosol]
   Genes: bin3_fa_38

7. TNT nitroreductase Meisenheimer monohydride complex forming
   H+ + NADPH + 2 2 4 6 Trinitrotoluene => NADP+ + 2 2 4 6 Trinitrotoluene Meisenheimer monohydride complex  (cytosol)

8. TNT nitroreductase Meisenheimer dihydride complex forming
   H+ + NADPH + 2 2 4 6 Trinitrotoluene Meisenheimer monohydride complex => NADP+ + 2 2 4 6 trinitrotoluene Meisenheimer dihydride complex  (cytosol)

9. 2 4 6 trinitrotoluene extrusion pump
   H+ [periplasm] + 2 4 6 Trinitrotoluene [cytosol] => H+ [cytosol] + 2 4 6 Trinitrotoluene [extracellular space]
   Genes: bin3_fa_38